Cardiolipin Biosynthesis CL(i-12:0/i-19:0/i-24:0/a-25:0) (SMP0053634, PW054542)

Organism: Homo sapiens
Category: Disease

Summary
Cardiolipin (CL) is an important component of the inner mitochondrial membrane where it constitutes about 20% of the total lipid composition. It is essential for the optimal function of numerous enzymes that are involved in mitochondrial energy metabolism. (Wikipedia) Cardiolipin biosynthesis occurs mainly in the mitochondria, but there also exists an alternative synthesis route for CDP-diacylglycerol that takes place in the endoplasmic reticulum. This second route may supplement this pathway. All membrane-localized enzymes are coloured dark green in the image. First, dihydroxyacetone phosphate (or glycerone phosphate) from glycolysis is used by the cytosolic enzyme glycerol-3-phosphate dehydrogenase [NAD(+)] to synthesize sn-glycerol 3-phosphate. Second, the mitochondrial outer membrane enzyme glycerol-3-phosphate acyltransferase esterifies an acyl-group to the sn-1 position of sn-glycerol 3-phosphate to form 1-acyl-sn-glycerol 3-phosphate (lysophosphatidic acid or LPA). Third, the enzyme 1-acyl-sn-glycerol-3-phosphate acyltransferase converts LPA into phosphatidic acid (PA or 1,2-diacyl-sn-glycerol 3-phosphate) by esterifying an acyl-group to the sn-2 position of the glycerol backbone. PA is then transferred to the inner mitochondrial membrane to continue cardiolipin synthesis. Fourth, magnesium-dependent phosphatidate cytidylyltransferase catalyzes the conversion of PA into CDP-diacylglycerol. Fifth, CDP-diacylglycerol--glycerol-3-phosphate 3-phosphatidyltransferase synthesizes phosphatidylglycerophosphate (PGP). Sixth, phosphatidylglycerophosphatase and protein-tyrosine phosphatase dephosphorylates PGP to form phosphatidylglycerol (PG). Last, cardiolipin synthase catalyzes the synthesis of cardiolipin by transferring a phosphatidyl group from a second CDP-diacylglycerol to PG. It requires a divalent metal cation cofactor. Newly synthesized cardiolipins undergo remodeling, a process carried out by the enzyme tafazzin. A mutated tafazzin gene disrupts this post-synthetic remodeling and causes Barth syndrome (BTHS), an X-linked human disease (PMID: 16973164). BTHS patients seem to lack acyl specificity and consequently, many potential cardiolipin species can exist (PMID: 16226238).

Proteins
Phosphatidate cytidylyltransferase 2 (CDS2, O95674); Cardiolipin synthase (CRLS1, Q9UJA2); CDP-diacylglycerol--glycerol-3-phosphate 3-phosphatidyltransferase, mitochondrial (PGS1, Q32NB8); Glycerol-3-phosphate acyltransferase 1, mitochondrial (GPAM, Q9HCL2); Glycerol-3-phosphate dehydrogenase [NAD(+)], cytoplasmic (GPD1, P21695); Phosphatidylglycerophosphatase and protein-tyrosine phosphatase 1 (PTPMT1, Q8WUK0); 1-acyl-sn-glycerol-3-phosphate acyltransferase epsilon (AGPAT5, Q9NUQ2)

Metabolites
CDP-DG(i-12:0/i-19:0); CDP-DG(i-24:0/a-25:0); CL(i-12:0/i-19:0/i-24:0/a-25:0); Coenzyme A; Cytidine monophosphate; Cytidine triphosphate; Dihydroxyacetone phosphate; Glycerol 3-phosphate; Hydrogen Ion; Isododecanoyl-CoA; Isononadecanoyl-CoA; LPA(i-12:0/0:0); NAD; NADH; PA(i-12:0/i-19:0); PG(i-12:0/i-19:0); PGP(i-12:0/i-19:0); Phosphate; Pyrophosphate; Water

Reactions
1. NADH + Dihydroxyacetone phosphate + Hydrogen Ion => NAD + Glycerol 3-phosphate; catalyst: Glycerol-3-phosphate dehydrogenase [NAD(+)], cytoplasmic (GPD1)
2. Isododecanoyl-CoA + Glycerol 3-phosphate => Coenzyme A + LPA(i-12:0/0:0); catalyst: Glycerol-3-phosphate acyltransferase 1, mitochondrial (GPAM)
3. LPA(i-12:0/0:0) + Isononadecanoyl-CoA => Coenzyme A + PA(i-12:0/i-19:0); catalyst: 1-acyl-sn-glycerol-3-phosphate acyltransferase epsilon (AGPAT5)
4. Cytidine triphosphate + PA(i-12:0/i-19:0) => CDP-DG(i-12:0/i-19:0) + Pyrophosphate; catalyst: Phosphatidate cytidylyltransferase 2 (CDS2); EC 2.7.7.41
5. CDP-DG(i-12:0/i-19:0) + Glycerol 3-phosphate => Cytidine monophosphate + PGP(i-12:0/i-19:0); catalyst: CDP-diacylglycerol--glycerol-3-phosphate 3-phosphatidyltransferase, mitochondrial (PGS1); EC 2.7.8.5
6. Water + PGP(i-12:0/i-19:0) => PG(i-12:0/i-19:0) + Phosphate; catalyst: Phosphatidylglycerophosphatase and protein-tyrosine phosphatase 1 (PTPMT1)
7. CDP-DG(i-24:0/a-25:0) + PG(i-12:0/i-19:0) => Cytidine monophosphate + CL(i-12:0/i-19:0/i-24:0/a-25:0); catalyst: Cardiolipin synthase (CRLS1)

Linked pathways
Glycolysis via Dihydroxyacetone phosphate

References
PMID 16678169, PMID 21173190, PMID 22409430, PMID 18238778, PMID 16460752, PMID 24549054, PMID 7772607, PMID 14702039, PMID 17974005